SRR9206149.asm1 (Gibbons-Lab/2021_microbiome_course_data): Methionine Metabolism
Organism: an organism or community that the file does not name
27 reactions and 19 genes.
The model file names no subsystems; reactions are grouped by the subsystem or pathway that their identifiers have in BiGG, VMH, KEGG or MetaCyc, so a group may be only a fragment of its pathway.

1. Acireductone dioxygenase (ARD_1), EC 1.13.11.54
   1,2-Dihydroxy-5-(methylthio)pent-1-en-3-one + O2 -> 4-Methylthio-2-oxobutanoate + Formate + H+  (cytosol)

2. Methionine transaminase (ARAT), EC 2.6.1.5, 2.6.1.57
   4-Methylthio-2-oxobutanoate + L-Glutamate <-> 2-Oxoglutarate + H+ + L-Methionine  (cytosol)
   Genes: k141_52_11 or k141_9_21

3. Methionine adenosyltransferase (METAT), EC 2.5.1.6
   ATP + H2O + L-Methionine -> S-Adenosyl-L-methionine + Phosphate + Diphosphate  (cytosol)
   Genes: k141_53_39

4. Cytosine 5 methyltransferase (CYTOM), EC 2.1.1.37
   S-Adenosyl-L-methionine + Cytosine <-> 5-Methylcytosine + S-Adenosyl-L-homocysteine + H+  (cytosol)

5. S-adenosylhomocysteine nucleosidase (AHCYSNS), EC 3.2.2.9
   S-Adenosyl-L-homocysteine + H2O -> Adenine + S-Ribosyl-L-homocysteine  (cytosol)
   Genes: k141_55_11

6. Adenosylhomocysteinase (AHCi), EC 3.3.1.1
   S-Adenosyl-L-homocysteine + H2O <-> Adenosine + L-Homocysteine  (cytosol)
   Genes: k141_127_38

7. Cystathionine beta synthase (CYSTS), EC 4.2.1.22
   L-Homocysteine + L-Serine -> L-Cystathionine + H2O  (cytosol)
   Genes: k141_11_7 or k141_32_11

8. Cystathionine g lyase (CYSTGL), EC 4.4.1.1
   L-Cystathionine + H2O -> 2-Oxobutanoate + L-Cysteine + Ammonium  (cytosol)
   Genes: k141_107_29 or k141_132_22

9. Metb1 (rev) (METB1), EC 2.5.1.48
   O Acetyl L homoserine + L-Cysteine <-> Acetate + L-Cystathionine + H+  (cytosol)
   Genes: k141_132_22

10. HCYSS2
   Acetate + H+ + L-Homocysteine + Sulfite + Oxidized thioredoxin -> O Acetyl L homoserine + Reduced thioredoxin + Thiosulfate  (cytosol)
   Genes: k141_132_22

11. O acetylhomoserine  thiol  lyase (AHSERL), EC 2.5.1.49
   O Acetyl L homoserine + Methanethiol -> Acetate + H+ + L-Methionine  (cytosol)
   Genes: k141_132_22 or (k141_107_29 and k141_32_11)

12. Methionine g lyase (METGL), EC 4.4.1.11
   H2O + L-Methionine -> 2-Oxobutanoate + Methanethiol + Ammonium  (cytosol)
   Genes: k141_132_22

13. Methionine oxidation (spontaneous) (METOX1s)
   Hydrogen peroxide + L-Methionine -> H2O + L-Methionine Sulfoxide  (cytosol)
   Genes: none (spontaneous)

14. L-methionine-S-oxide reductase (METSOXR1), EC 1.8.4.13, 1.8.4.14
   L-Methionine Sulfoxide + Reduced thioredoxin -> H2O + L-Methionine + Oxidized thioredoxin  (cytosol)
   Genes: k141_121_51 or k141_37_32 or (k141_112_45 and k141_121_51) or (k141_112_45 and k141_32_52) or (k141_121_51 and k141_37_32) or (k141_32_52 and k141_37_32)

15. Methionine oxidation 2 (spontaneous) (METOX2s)
   Hydrogen peroxide + L-Methionine -> H2O + L-methionine-R-sulfoxide  (cytosol)
   Genes: none (spontaneous)

16. L-methionine-R-sulfoxide reductase (METSOXR2), EC 1.8.4.14
   L-methionine-R-sulfoxide + Reduced thioredoxin -> H2O + L-Methionine + Oxidized thioredoxin  (cytosol)
   Genes: k141_121_51 or k141_37_32 or (k141_112_45 and k141_121_51) or (k141_112_45 and k141_32_52) or (k141_121_51 and k141_37_32) or (k141_32_52 and k141_37_32)

17. MS_1
   L-Homocysteine + 5 Methyltetrahydropteroyltri L glutamate C25H36N8O12 <-> Tetrahydropteroyltri L glutamate C24H34N8O12 + L-Methionine  (cytosol)
   Genes: k141_128_70

18. O acetylhomoserine  thiol  lyase (AHSERL2), EC 2.5.1.49
   O Acetyl L homoserine + Hydrogen sulfide -> Acetate + H+ + L-Homocysteine  (cytosol)
   Genes: k141_107_29 or k141_132_22

19. Homocysteine S-methyltransferase (HCYSMT), EC 2.1.1.10
   S-Adenosyl-L-methionine + L-Homocysteine -> S-Adenosyl-L-homocysteine + H+ + L-Methionine  (cytosol)
   Genes: k141_112_85 or k141_55_17

20. Methionine synthase (METS), EC 2.1.1.13
   5-Methyltetrahydrofolate + L-Homocysteine -> H+ + L-Methionine + 5,6,7,8-Tetrahydrofolate  (cytosol)
   Genes: k141_112_85

21. O succinylhomoserine lyase  H2S (SHSL2), EC 2.5.1.-, 2.5.1.48
   Hydrogen sulfide + O-Succinyl-L-homoserine <-> L-Homocysteine + Succinate + H+  (cytosol)
   Genes: k141_107_29 or k141_132_22

22. O-succinylhomoserine lyase (H2S) (SHSL2r), EC 2.5.1.-, 2.5.1.48
   Hydrogen sulfide + O-Succinyl-L-homoserine <-> H+ + L-Homocysteine + Succinate  (cytosol)
   Genes: k141_132_22

23. Cystathionine b-lyase (CYSTL), EC 4.4.1.8
   L-Cystathionine + H2O -> L-Homocysteine + Ammonium + Pyruvate  (cytosol)
   Genes: k141_132_22 or k141_154_6 or k141_49_112

24. O-succinylhomoserine lyase (L-cysteine) (SHSL1), EC 2.5.1.48
   L-Cysteine + O-Succinyl-L-homoserine -> L-Cystathionine + H+ + Succinate  (cytosol)
   Genes: k141_107_29 or k141_132_22

25. Homoserine O trans acetylase (HSERTA), EC 2.3.1.31
   Acetyl-CoA + L-Homoserine -> O Acetyl L homoserine + CoA  (cytosol)
   Genes: k141_132_22 or k141_52_13

26. Homoserine O-succinyltransferase (HSST), EC 2.3.1.46
   L-Homoserine + Succinyl-CoA -> CoA + O-Succinyl-L-homoserine  (cytosol)
   Genes: k141_52_13

27. O succinylhomoserine lyase  elimination   reversible (SHSL4r), EC 2.5.1.48, 4.2.99.9
   H2O + O-Succinyl-L-homoserine -> 2-Oxobutanoate + H+ + Ammonium + Succinate  (cytosol)
   Genes: k141_107_29 or k141_132_22

Genes: k141_55_11, k141_127_38, k141_132_22, k141_107_29, k141_32_11, k141_52_11, k141_9_21, k141_154_6, k141_49_112, k141_11_7, k141_112_85, k141_55_17, k141_52_13, k141_53_39, k141_121_51, k141_37_32, k141_112_45, k141_32_52, k141_128_70